One subsystem of AGORA2 Streptococcus pneumoniae SPAR55, a genome-scale metabolic model of Streptococcus pneumoniae SPAR55, version 2.01: 3 reactions and 4 genes.

1. 2-Oxobutanoate formate lyase, EC 2.3.1.54
   2-Oxobutanoate + CoA → Formate + Propanoyl-CoA  (cytosol)
   Genes: SPAR55_RS05335 or SPAR55_RS04360
   MetaNetX MNXR3938

2. Phosphate acetyltransferase, EC 2.3.1.8
   phosphate + Propanoyl-CoA → CoA + Propanoyl phosphate  (cytosol)
   Genes: SPAR55_RS10595
   MetaNetX MNXR4501

3. Propionate kinase, EC 2.7.2.1
   ADP + Propanoyl phosphate ⇌ ATP + Propionate  (cytosol)
   Genes: SPAR55_RS13055
   MetaNetX MNXR4375

Subsystem: Propanoate metabolism